Pathway: Ribosome - Selenomonas sp. oral taxon 136
KEGG pathway selo03010
Organism: Selenomonas sp. oral taxon 136 (Prokaryotes > Bacteria > other Bacillota > Selenomonas)
Projected from a reference pathway through KEGG orthologs, so not all of it need apply to this organism.
Class: Genetic Information Processing > Translation

[Genes]
  AXE86_03875: 16S ribosomal RNA [K01977]
  AXE86_05195: 16S ribosomal RNA [K01977]
  AXE86_09575: 16S ribosomal RNA [K01977]
  AXE86_11615: 16S ribosomal RNA [K01977]
  AXE86_03860: 23S ribosomal RNA [K01980]
  AXE86_05190: 23S ribosomal RNA [K01980]
  AXE86_09580: 23S ribosomal RNA [K01980]
  AXE86_11610: 23S ribosomal RNA [K01980]
  rrf (AXE86_03855): 5S ribosomal RNA [K01985]
  rrf (AXE86_05185): 5S ribosomal RNA [K01985]
  rrf (AXE86_09585): 5S ribosomal RNA [K01985]
  rrf (AXE86_11605): 5S ribosomal RNA [K01985]
  AXE86_11570: 30S ribosomal protein S2 [K02967]
  AXE86_07915: 30S ribosomal protein S3 [K02982]
  AXE86_08015: 30S ribosomal protein S4 [K02986]
  AXE86_07970: 30S ribosomal protein S5 [K02988]
  AXE86_09615: 30S ribosomal protein S6 [K02990]
  AXE86_07865: 30S ribosomal protein S7 [K02992]
  AXE86_07955: 30S ribosomal protein S8 [K02994]
  AXE86_11645: 30S ribosomal protein S9 [K02996]
  AXE86_07880: 30S ribosomal protein S10 [K02946]
  AXE86_08010: 30S ribosomal protein S11 [K02948]
  AXE86_07860: 30S ribosomal protein S12 [K02950]
  AXE86_08005: 30S ribosomal protein S13 [K02952]
  rpsN (AXE86_07950): 30S ribosomal protein S14 [K02954]
  AXE86_11310: 30S ribosomal protein S15 [K02956]
  rpsP (AXE86_01220): 30S ribosomal protein S16 [K02959]
  AXE86_07930: 30S ribosomal protein S17 [K02961]
  AXE86_09625: 30S ribosomal protein S18 [K02963]
  AXE86_07905: 30S ribosomal protein S19 [K02965]
  AXE86_09235: 30S ribosomal protein S20 [K02968]
  AXE86_10145: 30S ribosomal protein S21 [K02970]
  AXE86_02170: 50S ribosomal protein L1 [K02863]
  rplB (AXE86_07900): 50S ribosomal protein L2 [K02886]
  AXE86_07885: 50S ribosomal protein L3 [K02906]
  AXE86_07890: 50S ribosomal protein L4 [K02926]
  AXE86_07945: 50S ribosomal protein L5 [K02931]
  AXE86_07960: 50S ribosomal protein L6 [K02933]
  AXE86_07855: 50S ribosomal protein L7ae [K07590]
  AXE86_05415: 50S ribosomal protein L9 [K02939]
  AXE86_02165: 50S ribosomal protein L10 [K02864]
  AXE86_02175: 50S ribosomal protein L11 [K02867]
  rplL (AXE86_02160): 50S ribosomal protein L7/L12 [K02935]
  AXE86_11640: 50S ribosomal protein L13 [K02871]
  AXE86_07935: 50S ribosomal protein L14 [K02874]
  AXE86_07980: 50S ribosomal protein L15 [K02876]
  AXE86_07920: 50S ribosomal protein L16 [K02878]
  AXE86_08025: 50S ribosomal protein L17 [K02879]
  AXE86_07965: 50S ribosomal protein L18 [K02881]
  rplS (AXE86_08700): 50S ribosomal protein L19 [K02884]
  AXE86_00940: 50S ribosomal protein L20 [K02887]
  AXE86_10040: 50S ribosomal protein L21 [K02888]
  AXE86_07910: 50S ribosomal protein L22 [K02890]
  AXE86_07895: 50S ribosomal protein L23 [K02892]
  AXE86_07940: 50S ribosomal protein L24 [K02895]
  AXE86_10050: 50S ribosomal protein L27 [K02899]
  AXE86_03060: 50S ribosomal protein L28 [K02902]
  AXE86_07925: 50S ribosomal protein L29 [K02904]
  AXE86_07975: 50S ribosomal protein L30 [K02907]
  AXE86_08495: 50S ribosomal protein L31 [K02909]
  rpmG (AXE86_02190): 50S ribosomal protein L33 [K02913]
  AXE86_05705: 50S ribosomal protein L34 [K02914]
  AXE86_00945: 50S ribosomal protein L35 [K02916]
  rpmJ (AXE86_08000): 50S ribosomal protein L36 [K02919]
